Path2Models BMID000000141751: Reactions with no subsystem (part 2 of 4)
Organism: Propionibacterium acnes (strain SK137)
584 reactions and 333 genes.

147. MNXR49040_i, EC 2.8.1.6
   H(+) + biotin + 2 5'-deoxyadenosine + 2 L-methionine zwitterion + an unsulfurated sulfur acceptor <=> dethiobiotin(1-) + 2 S-adenosyl-L-methionine + S-sulfanyl-[acceptor]  (intracellular)
   Genes: MetaCyc_GHRZ_1449_MONOMER

148. MNXR49618_i
   an L-cysteine desulfurase + S-sulfanyl-[acceptor] <=> an [L-cysteine desulfurase]-S-sulfanyl-L-cysteine + a sulfur acceptor  (intracellular)
   Genes: MetaCyc_GHRZ_1599_MONOMER

149. MNXR22265_i
   AMP + an L-cysteine desulfurase + a thiocarboxy-adenylated-[ThiS-Protein] <=> an [L-cysteine desulfurase]-S-sulfanyl-L-cysteine + a carboxy-adenylated-[ThiS sulfur-carrier protein]  (intracellular)

150. MNXR24160_i, EC 2.8.1.7
   L-cysteine zwitterion + an L-cysteine desulfurase <=> L-alanine zwitterion + an [L-cysteine desulfurase]-S-sulfanyl-L-cysteine  (intracellular)
   Genes: MetaCyc_GHRZ_1599_MONOMER

151. MNXR62633_i, EC 2.8.1.7
   H(+) + L-cysteine zwitterion + a sulfur acceptor <=> L-alanine zwitterion + S-sulfanyl-[acceptor]  (intracellular)
   Genes: MetaCyc_GHRZ_1599_MONOMER

152. MNXR49860_i, EC 2.8.1.-
   H(+) + S-adenosyl-L-homocysteine + 5'-deoxyadenosine + L-methionine zwitterion + an unsulfurated sulfur acceptor + 2-methylthio-N-6-isopentyl adenosine-37 tRNA <=> 2 S-adenosyl-L-methionine + N-6-isopentyl adenosine-37 tRNA + S-sulfanyl-[acceptor]  (intracellular)
   Genes: MetaCyc_GHRZ_1066_MONOMER

153. MNXR24120_i, EC 2.4.99.17
   2 H(+) + an epoxyqueuosine34 in tRNA + adenine + L-methionine zwitterion <=> a 7-aminomethyl-7-deazaguanosine34 in tRNA + S-adenosyl-L-methionine  (intracellular)

154. MNXR63854_i, EC 2.4.2.29
   7-ammoniomethyl-7-deazaguanine + a guanine34 in tRNA <=> a 7-aminomethyl-7-deazaguanosine34 in tRNA + guanine  (intracellular)
   Genes: MetaCyc_GHRZ_974_MONOMER

155. MNXR62085_i, EC 2.4.2.29
   H(+) + queuine + a guanine34 in tRNA <=> guanine + queuosine at position 34 of a tRNA  (intracellular)
   Genes: MetaCyc_GHRZ_974_MONOMER

156. MNXR49556_i
   an epoxyqueuosine34 in tRNA <=> queuosine at position 34 of a tRNA  (intracellular)

157. MNXR24172_i, EC 3.2.2.1
   H2O + guanosine <=> aldehydo-D-ribose + guanine  (intracellular)

158. MNXR24255_i
   beta-D-ribose <=> aldehydo-D-ribose  (intracellular)

159. MNXR5507_i, EC 3.2.2.-
   H2O + cytidine <=> aldehydo-D-ribose + cytosine  (intracellular)

160. MNXR6175_i, EC 3.2.2.3
   H2O + uridine <=> uracil + aldehydo-D-ribose  (intracellular)
   Genes: MetaCyc_GHRZ_2110_MONOMER

161. MNXR62118_i, EC 2.7.1.15
   H(+) + ADP + D-ribose 5-phosphate <=> aldehydo-D-ribose + ATP  (intracellular)
   Genes: MetaCyc_GHRZ_17_MONOMER or MetaCyc_GHRZ_1266_MONOMER

162. MNXR20082_i, EC 3.2.2.7
   H2O + adenosine <=> adenine + aldehydo-D-ribose  (intracellular)
   Genes: MetaCyc_GHRZ_2110_MONOMER

163. MNXR24137_i, EC 3.2.2.27
   uracil + an AP(apurinic or apyrimidinic) site created by glycosylic bond cleavage <=> a DNA with uracil  (intracellular)
   Genes: MetaCyc_GHRZ_610_MONOMER or MetaCyc_GHRZ_1289_MONOMER

164. MNXR21575_i, EC 2.1.1.192
   2 S-adenosyl-L-methionine + adenine2503 in 23S rRNA <=> 2-methyladenine2503 in 23S rRNA + S-adenosyl-L-homocysteine + 5'-deoxyadenosine + L-methionine zwitterion  (intracellular)
   Genes: MetaCyc_GHRZ_1568_MONOMER

165. MNXR57541_i, EC 2.1.1.221
   H(+) + S-adenosyl-L-homocysteine + N1-methylguanine9 in tRNA <=> guanine9 in tRNA + S-adenosyl-L-methionine  (intracellular)
   Genes: MetaCyc_GHRZ_1481_MONOMER

166. MNXR57540_i, EC 2.1.1.228
   H(+) + S-adenosyl-L-homocysteine + N1-methylguanine37 in tRNA <=> guanine37 in tRNA + S-adenosyl-L-methionine  (intracellular)
   Genes: MetaCyc_GHRZ_1481_MONOMER

167. MNXR9219_i, EC 2.1.1.196
   2 H(+) + S-adenosyl-L-methionine + cobalt-precorrin-7 <=> CO(2) + S-adenosyl-L-homocysteine + cobalt-precorrin-8x  (intracellular)
   Genes: MetaCyc_GHRZ_452_MONOMER

168. MNXR37818_i
   cobalt-precorrin-8x <=> cobyrinate  (intracellular)

169. MNXR17541_i, EC 2.1.1.-
   H(+) + S-adenosyl-L-homocysteine + cobalt-precorrin-7 <=> S-adenosyl-L-methionine + cobalt-precorrin-6B  (intracellular)
   Genes: MetaCyc_GHRZ_452_MONOMER

170. MNXR1262_i
   H(+) + cobalt-precorrin-6A + NADPH <=> cobalt-precorrin-6B + NADP(+)  (intracellular)

171. MNXR23868_i, EC 1.1.1.100
   H(+) + NADPH + a 3-oxo-octanoyl-[acp] <=> a (R)-3-hydroxyoctanoyl-[acp] + NADP(+)  (intracellular)

172. MNXR20007_i, EC 4.2.1.59
   H2O + a trans oct-2-enoyl-[acp] <=> a (R)-3-hydroxyoctanoyl-[acp]  (intracellular)

173. MNXR23871_i, EC 1.1.1.100
   H(+) + NADPH + a 3-oxo-decanoyl-[acp] <=> NADP(+) + an (R)-3-hydroxydecanoyl-[acp]  (intracellular)

174. MNXR20342_i, EC 4.2.1.59
   H2O + a trans-Δ2-decenoyl-[acp] <=> an (R)-3-hydroxydecanoyl-[acp]  (intracellular)

175. MNXR64025_i, EC 1.1.1.100
   H(+) + a cis,cis-delta17,35-3-oxo-C54:2-[acp] + NADPH <=> a cis,cis-delta17,35-3-hydroxyC54:2-[acp] + NADP(+)  (intracellular)
   Genes: MetaCyc_GHRZ_1587_MONOMER

176. MNXR64058_i, EC 1.1.1.100
   H(+) + a cis,cis-delta5,17-3-oxo-C36:2-[acp] + NADPH <=> a cis,cis-delta5,17-3-hydroxyC36:2[acp] + NADP(+)  (intracellular)
   Genes: MetaCyc_GHRZ_1587_MONOMER

177. MNXR23874_i, EC 1.1.1.100
   H(+) + NADPH + a 3-oxo-dodecanoyl-[acp] <=> a (R)-3-hydroxydodecanoyl-[acp] + NADP(+)  (intracellular)

178. MNXR23875_i, EC 4.2.1.59
   H2O + a trans dodec-2-enoyl-[acp] <=> a (R)-3-hydroxydodecanoyl-[acp]  (intracellular)

179. MNXR64075_i, EC 1.1.1.100
   H(+) + a cis,cis-delta11,23-3-oxo-C42:2-[acp] + NADPH <=> a cis,cis-delta11,23-3-hydroxyC42:2-[acp] + NADP(+)  (intracellular)
   Genes: MetaCyc_GHRZ_1587_MONOMER

180. MNXR3146_i, EC 1.1.1.86
   H(+) + (S)-2-hydroxy-2-ethyl-3-oxobutanoate + NADPH <=> (2R,3R)-2,3-dihydroxy-3-methylpentanoate + NADP(+)  (intracellular)
   Genes: MetaCyc_GHRZ_1409_MONOMER

181. MNXR37828_i, EC 1.14.13.-
   3 H(+) + NADP(+) + divinyl protochlorophyllide a <=> NADPH + 131-oxo-magnesium-protoporphyrin IX 13-monomethyl ester  (intracellular)

182. MNXR37827_i, EC 1.14.13.-
   3 H(+) + NADP(+) + 131-oxo-magnesium-protoporphyrin IX 13-monomethyl ester <=> NADPH + 131-hydroxy-magnesium-protoporphyrin IX 13-monomethyl ester  (intracellular)

183. MNXR52397_i, EC 1.14.13.-
   H2O + NADPH + magnesium-protoporphyrin IX 13-monomethyl ester <=> 3 H(+) + NADP(+) + 131-hydroxy-magnesium-protoporphyrin IX 13-monomethyl ester  (intracellular)

184. MNXR32099_i, EC 1.3.1.54
   H(+) + NADPH + precorrin-6A <=> NADP(+) + precorrin-6B  (intracellular)
   Genes: MetaCyc_GHRZ_470_MONOMER

185. MNXR5632_i, EC 1.1.1.-, 1.1.1.42
   H(+) + oxalatosuccinate(3-) + NADPH <=> D-threo-isocitrate(3-) + NADP(+)  (intracellular)
   Genes: MetaCyc_GHRZ_1777_MONOMER

186. MNXR3074_i, EC 4.1.3.1
   D-threo-isocitrate(3-) <=> succinate(2-) + glyoxylate  (intracellular)

187. N-ethylglycine:oxygen oxidoreductase (deaminating), EC 1.4.3.19
   H2O + N-ethylglycine zwitterion + dioxygen <=> hydrogen peroxide + glyoxylate + ethylamine  (intracellular)
   Genes: MetaCyc_GHRZ_565_MONOMER
   KEGG R05863

188. sarcosine:oxygen oxidoreductase (deaminating), EC 1.4.3.19
   H2O + sarcosine + dioxygen <=> hydrogen peroxide + methylammonium + glyoxylate  (intracellular)
   Genes: MetaCyc_GHRZ_565_MONOMER
   KEGG R05862

189. MNXR62931_i, EC 1.4.3.19
   H(+) + 2-iminoacetate + H2O <=> NH4(+) + glyoxylate  (intracellular)

190. Monocarboxylic acid amide amidohydrolase, EC 3.5.1.4
   H2O + monocarboxylic acid amide <=> H(+) + NH4(+) + fatty acid anion  (intracellular)
   Genes: MetaCyc_GHRZ_2104_MONOMER
   KEGG R03909

191. 1,2-Diacyl-sn-glycerol acylhydrolase, EC 3.1.1.-, 3.1.1.3
   H2O + 1,2-diacyl-sn-glycerol <=> H(+) + 2-acylglycerol + fatty acid anion  (intracellular)
   KEGG R02688

192. MNXR63184_i
   2-acylglycerol <=> a monoacylglycerol  (intracellular)

193. Acyl-CoA hydrolase, EC 3.1.2.18, 3.1.2.19, 3.1.2.20
   H2O + acyl-CoA <=> H(+) + CoA + fatty acid anion  (intracellular)
   Genes: MetaCyc_GHRZ_1079_MONOMER
   KEGG R00383

194. MNXR24226_i
   H(+) + NH4(+) <=> NH4(+)  (intracellular)

195. MNXR21402_i
   N-acetylmuramoyl-L-alanyl-D-isoglutaminyl-N-(β-D-asparatyl)-L-lysyl-D-alanine-diphosphoundecaprenyl-N-acetylglucosamine + NH4(+) <=> N-acetylmuramoyl-L-alanyl-D-isoglutaminyl-N-(β-D-asparaginyl)-L-lysyl-D-alanine-diphosphoundecaprenyl-N-acetylglucosamine + H2O  (intracellular)

196. MNXR62355_i, EC 2.4.1.129
   H(+) + a peptidoglycan dimer (tetrapeptide) + Undecaprenyl diphosphate <=> 2 N-acetylmuramoyl-L-alanyl-D-isoglutaminyl-N-(β-D-asparaginyl)-L-lysyl-D-alanine-diphosphoundecaprenyl-N-acetylglucosamine  (intracellular)

197. MNXR21404_i
   H(+) + N-acetylmuramoyl-L-alanyl-D-glutamyl-L-lysyl-D-alanine-diphosphoundecaprenyl-N-acetylglucosamine + NH4(+) <=> H(+) + N-acetylmuramoyl-L-alanyl-D-isoglutaminyl-L-lysyl-D-alanyl-diphosphoundecaprenyl-N-acetylglucosamine + H2O  (intracellular)

198. MNXR21403_i, EC 6.3.1.12
   H(+) + N-acetylmuramoyl-L-alanyl-D-isoglutaminyl-N-(β-D-asparatyl)-L-lysyl-D-alanine-diphosphoundecaprenyl-N-acetylglucosamine + ADP + phosphate <=> N-acetylmuramoyl-L-alanyl-D-isoglutaminyl-L-lysyl-D-alanyl-diphosphoundecaprenyl-N-acetylglucosamine + ATP + D-aspartate(1-)  (intracellular)

199. MNXR20390_i, EC 2.1.2.10
   a [glycine-cleavage complex H protein] N6-aminomethyldihydrolipoyl-L-lysine + (6S)-5,6,7,8-tetrahydrofolate <=> a [glycine-cleavage complex H protein] N6-dihydrolipoyl-L-lysine + NH4(+) + (6R)-5,10-methylenetetrahydrofolate  (intracellular)
   Genes: MetaCyc_GHRZ_804_MONOMER

200. MNXR23378_i, EC 1.8.1.4
   H(+) + NADH(2-) + a [glycine-cleavage complex H protein] N6-lipoyl-L-lysine <=> a [glycine-cleavage complex H protein] N6-dihydrolipoyl-L-lysine + NAD(+)  (intracellular)
   Genes: MetaCyc_GHRZ_1759_MONOMER

201. RXN0-7024
   (-)-ureidoglycolate + NAD(+) <=> oxalurate + NADH(2-) + H(+)  (intracellular)

202. Secondary_alcohol:NAD+ oxidoreductase, EC 1.1.1.1, 1.1.1.-
   H(+) + NADH(2-) + ketone <=> a secondary alcohol + NAD(+)  (intracellular)
   Genes: MetaCyc_GHRZ_2298_MONOMER
   KEGG R00624

203. MNXR61938_i, EC 6.5.1.2
   DNA + NAD(+) + (deoxynucleotides)(m) <=> AMP + beta-nicotinamide D-ribonucleotide + (deoxynucleotides)(m)  (intracellular)
   Genes: MetaCyc_GHRZ_1650_MONOMER

204. NADH:acceptor oxidoreductase, EC 1.6.99.3, 1.6.99.5
   H(+) + NADH(2-) + an oxidized electron acceptor <=> AH2 + NAD(+)  (intracellular)
   Genes: MetaCyc_GHRZ_1971_MONOMER or MetaCyc_GHRZ_1976_MONOMER or MetaCyc_GHRZ_1974_MONOMER or MetaCyc_GHRZ_1972_MONOMER or MetaCyc_GHRZ_1973_MONOMER or MetaCyc_GHRZ_1975_MONOMER or MetaCyc_GHRZ_1978_MONOMER
   KEGG R00281

205. succinate:acceptor oxidoreductase, EC 1.3.99.1
   AH2 + fumarate(2-) <=> succinate(2-) + an oxidized electron acceptor  (intracellular)
   Genes: HMPREF0675_4007 or HMPREF0675_4008 or HMPREF0675_4009 or HMPREF0675_4490 or HMPREF0675_4491 or HMPREF0675_4492 or MetaCyc_GHRZ_1000_MONOMER or MetaCyc_GHRZ_1478_MONOMER or MetaCyc_GHRZ_999_MONOMER or MetaCyc_GHRZ_1479_MONOMER
   KEGG R00412

206. MNXR63994_i
   AH2 + (S)-DNPA <=> 5-Deoxodihydrokalafungin + an oxidized electron acceptor  (intracellular)

207. MNXR62777_i, EC 1.3.99.-
   H(+) + AH2 + N-methylmyosmine <=> (S)-nicotine + an oxidized electron acceptor  (intracellular)

208. MNXR56691_i, EC 1.5.99.4
   (S)-6-hydroxynicotinium(1+) + AH2 <=> (S)-nicotine + H2O + an oxidized electron acceptor  (intracellular)

209. MNXR62780_i
   H2O + an oxidized electron acceptor + 4-oxo-4-(pyridin-3-yl)butanoate <=> AH2 + 4-(6-hydroxypyridin-3-yl)-4-oxobutanoate  (intracellular)

210. MNXR62255_i
   2 H(+) + ascorbate + an oxidized electron acceptor <=> AH2 + Ascorbate radical  (intracellular)

211. MNXR63289_i
   H(+) + 2-acetyllactate + an oxidized electron acceptor <=> CO(2) + butane-2,3-dione + AH2  (intracellular)

212. MNXR58209_i, EC 1.5.99.4
   H2O + an oxidized electron acceptor + (R)-nicotine <=> (R)-6-hydroxynicotinium + AH2  (intracellular)

213. MNXR57578_i, EC 4.1.99.19
   2 H(+) + 2-iminoacetate + 5'-deoxyadenosine + L-methionine zwitterion + 4-methylphenol + an oxidized electron acceptor <=> S-adenosyl-L-methionine + AH2 + L-tyrosine zwitterion  (intracellular)

214. ammonia monooxygenase, EC 1.14.99.39
   H2O + hydroxylamine + an oxidized electron acceptor <=> NH4(+) + AH2 + dioxygen  (intracellular)
   KEGG R09519

215. D-alanine:oxygen oxidoreductase (deaminating), EC 1.4.3.19, 1.4.3.3
   NH4(+) + hydrogen peroxide + pyruvate <=> D-alanine zwitterion + H2O + dioxygen  (intracellular)
   Genes: MetaCyc_GHRZ_565_MONOMER
   KEGG R05861

216. MNXR62356_i, EC 3.4.16.-
   H(+) + a peptidoglycan tetramer with L,D cross-links (L-lys-D-Asn-L-Lys) + 4 D-alanine zwitterion + Undecaprenyl diphosphate <=> 2 a peptidoglycan dimer (tetrapeptide) + 3 H2O  (intracellular)

217. MNXR35070_i, EC 3.4.17.14
   D-alanine zwitterion + UDP-N-acetylmuramoyl-L-alanyl-γ-D-glutamyl-L-lysyl-D-alanine <=> UDP-N-acetylmuramoyl-L-alanyl-gamma-D-glutamyl-L-lysyl-D-alanyl-D-alanine(3-) + H2O  (intracellular)

218. MNXR36198_i, EC 2.7.8.13
   UDP-N-acetylmuramoyl-L-alanyl-gamma-D-glutamyl-L-lysyl-D-alanyl-D-alanine(3-) + ditrans,octacis-undecaprenyl phosphate <=> undecaprenyldiphosphonato-N-acetylmuramoyl-L-alanyl-D-gamma-glutamyl-L-lysyl-D-alanyl-D-alanine + UMP(2-)  (intracellular)
   Genes: MetaCyc_GHRZ_815_MONOMER

219. MNXR62269_i, EC 2.7.8.-
   UDP-N-acetylmuramoyl-L-alanyl-D-glutamyl-6-carboxy-L-lysyl-D-alanyl-D-alanine + trans,octacis-decaprenyl phosphate <=> N-acetylmuramoyl-pentapeptide-diphospho-decaprenol + UMP(2-)  (intracellular)
   Genes: MetaCyc_GHRZ_815_MONOMER

220. MNXR62270_i, EC 2.4.1.227
   H(+) + N-acetylglucosamine--N-acetylmuramyl-(pentapeptide) pyrophosphoryl-decaprenol + UDP <=> N-acetylmuramoyl-pentapeptide-diphospho-decaprenol + UDP-N-acetyl-alpha-D-glucosamine(2-)  (intracellular)
   Genes: MetaCyc_GHRZ_818_MONOMER

221. MNXR62354_i, EC 2.4.1.227
   H(+) + N-acetylmuramoyl-L-alanyl-D-glutamyl-L-lysyl-D-alanine-diphosphoundecaprenyl-N-acetylglucosamine + UDP <=> N-acetylmuramoyl-L-alanyl-γ-D-glutamyl-L-lysyl- D-alanyl-diphosphoundecaprenol + UDP-N-acetyl-alpha-D-glucosamine(2-)  (intracellular)
   Genes: MetaCyc_GHRZ_818_MONOMER

222. MNXR37391_i, EC 2.7.8.13
   ditrans,octacis-undecaprenyl phosphate + UDP-N-acetylmuramoyl-L-alanyl-γ-D-glutamyl-L-lysyl-D-alanine <=> N-acetylmuramoyl-L-alanyl-γ-D-glutamyl-L-lysyl- D-alanyl-diphosphoundecaprenol + UMP(2-)  (intracellular)
   Genes: MetaCyc_GHRZ_815_MONOMER

223. MNXR26369_i, EC 6.3.2.10
   H(+) + UDP-N-acetylmuramoyl-L-alanyl-gamma-D-glutamyl-L-lysyl-D-alanyl-D-alanine(3-) + ADP + phosphate <=> ATP + D-alanyl-D-alanine + UDP-N-acetylmuramoyl-L-alanyl-D-gamma-glutamyl-L-lysine(3-)  (intracellular)
   Genes: MetaCyc_GHRZ_814_MONOMER

224. MNXR21182_i
   4 H2O + 2 a peptidoglycan dimer (mycobacteria) <=> H(+) + a peptidoglycan with D,D cross-links (mycobacteria) + 4 D-alanine zwitterion + ω, mono-trans,octa-cis-decaprenyl diphosphate  (intracellular)
   Genes: MetaCyc_GHRZ_2194_MONOMER

225. MNXR21372_i, EC 2.4.1.-
   H(+) + ω, mono-trans,octa-cis-decaprenyl diphosphate + a peptidoglycan dimer (mycobacteria) <=> 2 N-acetylglucosamine--N-acetylmuramyl-(pentapeptide) pyrophosphoryl-decaprenol  (intracellular)
   Genes: MetaCyc_GHRZ_2194_MONOMER

226. MNXR21181_i
   4 H2O + 2 a peptidoglycan dimer (mycobacteria) <=> H(+) + a peptidoglycan with L,D cross-links (mycobacteria) + 4 D-alanine zwitterion + ω, mono-trans,octa-cis-decaprenyl diphosphate  (intracellular)
   Genes: MetaCyc_GHRZ_2325_MONOMER

227. MNXR62278_i, EC 3.4.16.4
   H(+) + a peptidoglycan with D,D cross-link (S. aureus) + 4 D-alanine zwitterion + Undecaprenyl diphosphate <=> 2 a peptidoglycan dimer (S. aureus) + 3 H2O  (intracellular)
   Genes: MetaCyc_GHRZ_302_MONOMER

228. MNXR19851_i, EC 3.4.16.4
   D-alanine zwitterion + a N-acetylglucosamine--N-acetylmuramyl-(tetrapeptide) pyrophosphoryl-undecaprenol <=> a lipid II + H2O  (intracellular)
   Genes: MetaCyc_GHRZ_302_MONOMER

229. MNXR62358_i, EC 3.4.16.4
   H(+) + a peptidoglycan with D,D cross-link (E. faecium) + 4 D-alanine zwitterion + Undecaprenyl diphosphate <=> 2 a peptidoglycan dimer (E. faeciums) + 3 H2O  (intracellular)
   Genes: MetaCyc_GHRZ_302_MONOMER

230. MNXR62348_i, EC 3.4.16.4
   a peptidoglycan dimer (meso-diaminopimelate containing) + 2 H2O <=> a peptidoglycan with D,D cross-links (meso-diaminopimelate containing) + 2 D-alanine zwitterion + Undecaprenyl diphosphate  (intracellular)
   Genes: MetaCyc_GHRZ_302_MONOMER

231. MNXR61525_i, EC 2.4.1.129
   undecaprenyldiphosphonato-N-acetyl-(N-acetylglucosaminyl)muramoyl-L-alanyl-gamma-D-glutamyl-L-lysyl-D-alanyl-D-alanine + peptidoglycan <=> peptidoglycan + Undecaprenyl diphosphate  (intracellular)
   Genes: MetaCyc_GHRZ_2194_MONOMER

232. MNXR61806_i, EC 3.4.24.32, 3.5.1.28
   H2O + peptidoglycan <=> N-acetylmuramate + a peptide  (intracellular)
   Genes: MetaCyc_GHRZ_132_MONOMER

233. MNXR61742_i, EC 3.4.11.15, 3.4.11.20, 3.4.11.21, 3.4.11.3, 3.4.11.6, 3.4.18.1, 3.4.21.-, 3.4.21.1, 3.4.21.10, 3.4.21.100, 3.4.21.102, 3.4.21.103, 3.4.21.106, 3.4.21.107, 3.4.21.108, 3.4.21.109, 3.4.21.112, 3.4.21.117, 3.4.21.118, 3.4.21.12, 3.4.21.19, 3.4.21.2, 3.4.21.20, 3.4.21.25, 3.4.21.26, 3.4.21.3, 3.4.21.34, 3.4.21.35, 3.4.21.36, 3.4.21.37, 3.4.21.39, 3.4.21.4, 3.4.21.48, 3.4.21.49, 3.4.21.50, 3.4.21.53, 3.4.21.57, 3.4.21.59, 3.4.21.61, 3.4.21.62, 3.4.21.63, 3.4.21.64, 3.4.21.65, 3.4.21.66, 3.4.21.67, 3.4.21.70, 3.4.21.71, 3.4.21.76, 3.4.21.78, 3.4.21.79, 3.4.21.80, 3.4.21.81, 3.4.21.82, 3.4.21.90, 3.4.21.91, 3.4.21.92, 3.4.21.93, 3.4.21.94, 3.4.21.96, 3.4.21.97, 3.4.21.99, 3.4.22.1, 3.4.22.10, 3.4.22.15, 3.4.22.16, 3.4.22.2, 3.4.22.25, 3.4.22.27, 3.4.22.3, 3.4.22.30, 3.4.22.31, 3.4.22.32, 3.4.22.33, 3.4.22.34, 3.4.22.35, 3.4.22.37, 3.4.22.38, 3.4.22.39, 3.4.22.41, 3.4.22.42, 3.4.22.43, 3.4.22.44, 3.4.22.46, 3.4.22.47, 3.4.22.48, 3.4.22.50, 3.4.22.51, 3.4.22.52, 3.4.22.6, 3.4.22.67, 3.4.22.7, 3.4.22.8, 3.4.23.1, 3.4.23.12, 3.4.23.16, 3.4.23.18, 3.4.23.19, 3.4.23.2, 3.4.23.20, 3.4.23.21, 3.4.23.22, 3.4.23.23, 3.4.23.24, 3.4.23.25, 3.4.23.26, 3.4.23.28, 3.4.23.29, 3.4.23.3, 3.4.23.30, 3.4.23.31, 3.4.23.32, 3.4.23.34, 3.4.23.40, 3.4.23.41, 3.4.23.42, 3.4.23.44, 3.4.23.47, 3.4.23.49, 3.4.23.5, 3.4.24.1, 3.4.24.11, 3.4.24.12, 3.4.24.15, 3.4.24.17, 3.4.24.18, 3.4.24.20, 3.4.24.21, 3.4.24.22, 3.4.24.23, 3.4.24.24, 3.4.24.25, 3.4.24.26, 3.4.24.27, 3.4.24.28, 3.4.24.29, 3.4.24.30, 3.4.24.31, 3.4.24.33, 3.4.24.34, 3.4.24.35, 3.4.24.36, 3.4.24.37, 3.4.24.38, 3.4.24.39, 3.4.24.40, 3.4.24.41, 3.4.24.42, 3.4.24.43, 3.4.24.44, 3.4.24.45, 3.4.24.46, 3.4.24.47, 3.4.24.48, 3.4.24.49, 3.4.24.50, 3.4.24.51, 3.4.24.52, 3.4.24.53, 3.4.24.54, 3.4.24.6, 3.4.24.60, 3.4.24.61, 3.4.24.62, 3.4.24.63, 3.4.24.65, 3.4.24.66, 3.4.24.67, 3.4.24.69, 3.4.24.72, 3.4.24.73, 3.4.24.74, 3.4.24.78, 3.4.24.81, 3.4.24.83, 3.4.24.85, 3.4.25.1, 5.3.4.1
   protein polypeptide chain <=> a peptide  (intracellular)
   Genes: MetaCyc_GHRZ_2363_MONOMER or MetaCyc_GHRZ_1626_MONOMER or MetaCyc_GHRZ_1627_MONOMER or MetaCyc_GHRZ_1259_MONOMER or MetaCyc_GHRZ_1260_MONOMER

234. MNXR61747_i, EC 3.4.11.5
   L-proline + a peptide <=> a L-prolyl peptide + H2O  (intracellular)
   Genes: MetaCyc_GHRZ_980_MONOMER

235. MNXR61786_i, EC 3.4.21.89
   H2O + a peptide with a leader sequence <=> a leader sequence + a peptide  (intracellular)
   Genes: MetaCyc_GHRZ_1476_MONOMER

236. MNXR61744_i, EC 3.4.11.18
   H2O + a protein with N-terminal methionine <=> L-methionine zwitterion + a peptide  (intracellular)
   Genes: MetaCyc_GHRZ_721_MONOMER or MetaCyc_GHRZ_1873_MONOMER

237. MNXR63596_i, EC 1.8.4.11
   thioredoxin + a protein-L-methionine-(S)-S-oxide <=> thioredoxin disulfide + H2O + L-methionine zwitterion  (intracellular)
   Genes: MetaCyc_GHRZ_608_MONOMER

238. MNXR61474_i, EC 1.8.4.12
   thioredoxin + a protein-L-methionine-(R)-S-oxide <=> thioredoxin disulfide + H2O + L-methionine zwitterion  (intracellular)
   Genes: MetaCyc_GHRZ_1115_MONOMER

239. L-methionine:thioredoxin-disulfide S-oxidoreductase [L-methionine (R)-S-oxide-forming], EC 1.8.4.14
   thioredoxin + L-methionine (R)-S-oxide zwitterion <=> thioredoxin disulfide + H2O + L-methionine zwitterion  (intracellular)
   Genes: MetaCyc_GHRZ_1115_MONOMER
   KEGG R07608

240. MNXR64198_i
   thioredoxin <=> thioredoxin disulfide + 2 e(-)  (intracellular)

241. 2'-Deoxyribonucleoside triphosphate:oxydized-thioredoxin 2'-oxidoreductase, EC 1.17.4.2
   thioredoxin + ribonucleoside triphosphate <=> thioredoxin disulfide + H2O + 2'-deoxyribonucleoside triphosphate  (intracellular)
   Genes: MetaCyc_GHRZ_2180_MONOMER
   KEGG R04315

242. Deoxynucleoside triphosphate:DNA deoxynucleotidyltransferase, EC 2.7.7.31, 2.7.7.49, 2.7.7.7
   2'-deoxyribonucleoside triphosphate + DNA <=> diphosphate(3-) + DNA  (intracellular)
   Genes: MetaCyc_GHRZ_2_MONOMER or MetaCyc_GHRZ_246_MONOMER or MetaCyc_GHRZ_288_MONOMER or MetaCyc_GHRZ_835_MONOMER or MetaCyc_GHRZ_946_MONOMER or MetaCyc_GHRZ_1201_MONOMER or MetaCyc_GHRZ_1681_MONOMER
   KEGG R00379

243. MNXR36914_i, EC 3.2.2.23
   DNA + 2,6-diamino-5-formamido-4-hydroxypyrimidine <=> a DNA containing ring-opened 7-methylguanine + H2O  (intracellular)
   Genes: MetaCyc_GHRZ_1495_MONOMER or MetaCyc_GHRZ_1646_MONOMER

244. MNXR36846_i, EC 3.1.11.2
   DNA <=> DNA + a nucleoside monophosphate  (intracellular)
   Genes: MetaCyc_GHRZ_1939_MONOMER

245. MNXR61639_i, EC 3.1.13.3
   H2O + oligonucleotide <=> a nucleoside monophosphate  (intracellular)
   Genes: MetaCyc_GHRZ_1670_MONOMER

246. MNXR61637_i, EC 3.1.11.6
   H2O + single-stranded DNA <=> a single-stranded oligodeoxyribonucleotide + a nucleoside monophosphate  (intracellular)
   Genes: MetaCyc_GHRZ_621_MONOMER or MetaCyc_GHRZ_622_MONOMER

247. MNXR36848_i, EC 3.1.13.1
   a nucleoside monophosphate <=> RNase II degradation substrate mRNA  (intracellular)
   Genes: MetaCyc_GHRZ_791_MONOMER or MetaCyc_GHRZ_1141_MONOMER

248. MNXR37998_i, EC 3.1.13.1
   a tRNA precursor with a 5' extension and a long 3' trailer <=> a tRNA precursor with a 5' extension and a short 3' extension + a nucleoside monophosphate  (intracellular)
   Genes: MetaCyc_GHRZ_791_MONOMER or MetaCyc_GHRZ_1141_MONOMER

249. MNXR37999_i, EC 2.7.7.56
   ribonucleoside diphosphate + a tRNA precursor with a 5' extension <=> a tRNA precursor with a 5' extension and a short 3' extension + phosphate  (intracellular)
   Genes: MetaCyc_GHRZ_1710_MONOMER

250. MNXR24313_i, EC 3.1.26.12
   a polycistronic tRNA precursor <=> a tRNA precursor with a 5' extension and a short 3' extension + a polycistronic tRNA precursor  (intracellular)
   Genes: MetaCyc_GHRZ_791_MONOMER or MetaCyc_GHRZ_1141_MONOMER

251. MNXR19665_i, EC 3.1.26.5
   a tRNA precursor with a 5' extension and a short 3' extension <=> a single-stranded RNA + a tRNA precursor with a short 3' extension  (intracellular)
   Genes: MetaCyc_GHRZ_791_MONOMER or MetaCyc_GHRZ_1141_MONOMER or MetaCyc_GHRZ_2409_MONOMER

252. MNXR19663_i, EC 3.1.26.3
   RNase III mRNA processing substrate <=> RNase III processing product mRNA + 2 a single-stranded RNA  (intracellular)
   Genes: MetaCyc_GHRZ_791_MONOMER or MetaCyc_GHRZ_1141_MONOMER or MetaCyc_GHRZ_1496_MONOMER

253. MNXR61664_i, EC 3.1.26.-, 3.1.27.6
   messenger RNA <=> 2 a single-stranded RNA  (intracellular)
   Genes: MetaCyc_GHRZ_1230_MONOMER

254. MNXR19661_i, EC 3.1.26.12
   RNase E degradation substrate mRNA <=> a single-stranded RNA  (intracellular)
   Genes: MetaCyc_GHRZ_791_MONOMER or MetaCyc_GHRZ_1141_MONOMER

255. MNXR24321_i, EC 3.1.26.12
   RNase E mRNA processing substrate <=> RNase E processing product mRNA + a single-stranded RNA  (intracellular)
   Genes: MetaCyc_GHRZ_791_MONOMER or MetaCyc_GHRZ_1141_MONOMER

256. MNXR24322_i, EC 3.1.26.12
   5S rRNA + 2 a single-stranded RNA <=> 9S rRNA  (intracellular)
   Genes: MetaCyc_GHRZ_791_MONOMER or MetaCyc_GHRZ_1141_MONOMER

257. MNXR24323_i, EC 3.1.26.12
   RNase G degradation substrate mRNA <=> 2 a single-stranded RNA  (intracellular)
   Genes: MetaCyc_GHRZ_791_MONOMER or MetaCyc_GHRZ_1141_MONOMER

258. MNXR24308_i, EC 3.1.26.5
   a tRNA precursor with a 5' extension <=> a single-stranded RNA + an uncharged tRNA  (intracellular)
   Genes: MetaCyc_GHRZ_791_MONOMER or MetaCyc_GHRZ_1141_MONOMER or MetaCyc_GHRZ_2409_MONOMER

259. MNXR38000_i, EC 2.7.7.56
   ribonucleoside diphosphate + an uncharged tRNA <=> a tRNA precursor with a short 3' extension + phosphate  (intracellular)
   Genes: MetaCyc_GHRZ_1710_MONOMER

260. MNXR38002_i, EC 3.1.13.5
   a tRNA precursor with a short 3' extension <=> an uncharged tRNA + a nucleoside monophosphate  (intracellular)

261. MNXR62054_i, EC 3.6.1.9
   H2O + a dinucleotide (nucleic acid) <=> 2 H(+) + 2 a nucleoside monophosphate  (intracellular)
   Genes: MetaCyc_GHRZ_1098_MONOMER

262. MNXR38001_i, EC 3.1.13.5
   a tRNA precursor with a 5' extension and a short 3' extension <=> a tRNA precursor with a 5' extension + a nucleoside monophosphate  (intracellular)

263. MNXR37944_i, EC 3.1.13.1
   a tRNA precursor with a 5' extension and a long 3' trailer <=> a tRNA precursor with a 5' extension + a nucleoside monophosphate  (intracellular)

264. MNXR61655_i, EC 3.1.26.4
   H2O + a RNA-DNA hybrid <=> DNA + a nucleoside monophosphate  (intracellular)
   Genes: MetaCyc_GHRZ_1230_MONOMER or MetaCyc_GHRZ_1475_MONOMER or MetaCyc_GHRZ_1767_MONOMER

265. MNXR24306_i, EC 3.1.26.12
   a polycistronic tRNA precursor <=> a polycistronic tRNA precursor + a tRNA precursor with a 5' extension and a long 3' trailer  (intracellular)
   Genes: MetaCyc_GHRZ_791_MONOMER or MetaCyc_GHRZ_1141_MONOMER

266. MNXR20176_i, EC 6.3.4.15
   a biotinylated [BCCP monomer] + diphosphate(3-) + AMP <=> a [biotin-carboxyl-carrier protein monomer] + ATP + biotin  (intracellular)
   Genes: MetaCyc_GHRZ_1742_MONOMER

267. MNXR24017_i, EC 2.7.7.73
   diphosphate(3-) + a carboxy-adenylated-[ThiS sulfur-carrier protein] <=> a ThiS sulfur-carrier protein + ATP  (intracellular)

268. MNXR24802_i, EC 2.8.1.10
   2-iminoacetate + 1-deoxy-D-xylulose 5-phosphate(2-) + a thiocarboxy-adenylated-[ThiS-Protein] <=> a ThiS sulfur-carrier protein + 2 H2O + (R,Z)- 2-(2-carboxy-4-methylthiazol-5(2H)-ylidene)ethyl phosphate  (intracellular)

269. MNXR20224_i, EC 6.2.1.22
   acetate + ATP + a [citrate-lyase] (thiol form) <=> diphosphate(3-) + AMP + a [citrate-lyase] (acetyl form)  (intracellular)

270. MNXR19391_i, EC 2.3.1.49
   S-acetylphosphopantotheine(2-) + a [citrate-lyase] (thiol form) <=> D-pantetheine 4'-phosphate + a [citrate-lyase] (acetyl form)  (intracellular)

271. MNXR20227_i, EC 3.1.2.16
   6 H2O + a [citrate-lyase] (acetyl form) <=> 6 acetate + a [citrate-lyase] (thiol form)  (intracellular)

272. MNXR20229_i, EC 2.8.3.10
   citrate + a [citrate-lyase] (acetyl form) <=> a [citrate-lyase] (citryl form) + acetate  (intracellular)
   Genes: MetaCyc_GHRZ_1961_MONOMER

273. MNXR20228_i, EC 4.1.3.34
   oxaloacetate + a [citrate-lyase] (acetyl form) <=> a [citrate-lyase] (citryl form)  (intracellular)
   Genes: MetaCyc_GHRZ_1961_MONOMER

274. MNXR32316_i, EC 2.1.1.152
   H(+) + S-adenosyl-L-homocysteine + acetate + precorrin-6A <=> precorrin-5(8-) + S-adenosyl-L-methionine + H2O  (intracellular)
   Genes: MetaCyc_GHRZ_1962_MONOMER